1382921.3 (emmamglass/PATHGENN): Drug metabolism - cytochrome P450
Organism: Helicobacter pylori oki112
3 reactions and 3 genes.
The model file names no subsystems; reactions are grouped by the subsystem or pathway that their identifiers have in BiGG, VMH, KEGG or MetaCyc, so a group may be only a fragment of its pathway.
Gene identifiers with a prefix, such as hya:HY04AAS1_1631, appear to be sequence matches in KEGG and can belong to other species.

reaction | equation | compartment | EC | gene rule | PMID
rxn11834_c: 2-phenyl-1,3-propanediol monocarbamate:NAD+ oxidoreductase | 2-Phenyl-1,3-propanediol monocarbamate + NAD <=> 3-Carbamoyl-2-phenylpropionaldehyde + NADH + H+ | cytosol | 1.1.1.1 | hya:HY04AAS1_1631 or nic:DSQ20_07550 or ams:AMIS_46280 | -
rxn11838_c: 4-hydroxy-5-phenyltetrahydro-1,3-oxazin-2-one:NAD+ oxidoreductase | 4-Hydroxy-5-phenyltetrahydro-1,3-oxazin-2-one + NAD => 5-Phenyl-1,3-oxazinane-2,4-dione + NADH + H+ | cytosol | 1.1.1.1 | hya:HY04AAS1_1631 or nic:DSQ20_07550 or ams:AMIS_46280 | -
rxn11809_c: alcophosphamide:NAD+ oxidoreductase | Aldophosphamide + NADH + H+ <=> Alcophosphamide + NAD | cytosol | 1.1.1.1 | hya:HY04AAS1_1631 or nic:DSQ20_07550 or ams:AMIS_46280 | -

Genes: hya:HY04AAS1_1631, nic:DSQ20_07550, ams:AMIS_46280